One subsystem of 380_genome (pavan-kumar-s/community_modelling), a genome-scale metabolic model of an organism or community that the file does not name: 19 reactions and 4 genes.

reaction | equation | compartment | EC | gene rule | PMID
ATP:NAD+ 2'-phosphotransferase | ATP + NAD → H+ + ADP + NADP | cytosol | 2.7.1.23 | NODE_7_322646_323467 | -
ATP:NADH 2'-phosphotransferase | ATP + NADH → H+ + ADP + NADPH | cytosol | 2.7.1.86, 2.7.1.96 | NODE_7_322646_323473 | -
Isocitrate:NADP+ oxidoreductase (decarboxylating) | NADP + Isocitrate → CO2 + 2-Oxoglutarate + NADPH | cytosol | 1.1.1.42 | NODE_4_191650_192843 | -
Acetaldehyde:NADP+ oxidoreductase | H2O + NADP + Acetaldehyde → 2 H+ + NADPH + Acetate | cytosol | 1.2.1.4 | - | -
D-glucose-6-phosphate:NADP+ 1-oxidoreductase | NADP + D-glucose-6-phosphate ⇌ H+ + NADPH + 6-phospho-D-glucono-1-5-lactone | cytosol | 1.1.1.49 | NODE_4_281483_282865 | -
beta-D-Glucose-6-phosphate:NADP+ 1-oxoreductase | NADP + beta-D-Glucose 6-phosphate ⇌ H+ + NADPH + 6-phospho-D-glucono-1-5-lactone | cytosol | 1.1.1.49 | NODE_4_281483_282865 | -
D-glucose-6-phosphate:NADP+ 1-oxidoreductase | NADP + 6-O-phosphonato-alpha-D-glucopyranose ⇌ H+ + NADPH + 6-phospho-D-glucono-1-5-lactone | cytosol | 1.1.1.49 | NODE_4_281483_282865 | -
Isocitrate:NADP+ oxidoreductase (decarboxylating) | NADP + Isocitrate ⇌ H+ + NADPH + Oxalosuccinate | cytosol | 1.1.1.42 | NODE_4_191650_192843 | -
oxalosuccinate carboxy-lyase (2-oxoglutarate-forming) | H+ + Oxalosuccinate → CO2 + 2-Oxoglutarate | cytosol | 1.1.1.42 | NODE_4_191650_192843 | -
Isocitrate:NADP+ oxidoreductase | NADP + D-threo-Isocitric acid ⇌ H+ + NADPH + Oxalosuccinate | cytosol | 1.1.1.42 | NODE_4_191650_192843 | -
Isocitrate:NADP+ oxidoreductase | NADP + D-erythro-Isocitric acid ⇌ H+ + NADPH + Oxalosuccinate | cytosol | 1.1.1.42 | NODE_4_191650_192843 | -
6-Oxohexanoate:NADP oxidoreductase | H2O + NADP + 6-Oxohexanoate ⇌ 2 H+ + NADPH + Adipate | cytosol | 1.2.1.4 | - | -
NAD kinase (GTP) | NAD + GTP → H+ + NADP + GDP | cytosol | 2.7.1.23 | NODE_7_322646_323467 | -
NAD kinase (dATP) | NAD + dATP → H+ + NADP + dADP | cytosol | 2.7.1.23 | NODE_7_322646_323467 | -
NAD kinase (dGTP) | NAD + dGTP → H+ + NADP + dGDP | cytosol | 2.7.1.23 | NODE_7_322646_323467 | -
NAD kinase (dCTP) | NAD + dCTP → H+ + NADP + dCDP | cytosol | 2.7.1.23 | NODE_7_322646_323467 | -
NAD kinase (dTTP) | NAD + TTP → H+ + NADP + dTDP | cytosol | 2.7.1.23 | NODE_7_322646_323467 | -
Isocitrate:NADP+ oxidoreductase (decarboxylating) | NADP + D-threo-Isocitric acid → CO2 + 2-Oxoglutarate + NADPH | cytosol | 1.1.1.42 | NODE_4_191650_192843 | -
Isocitrate:NADP+ oxidoreductase (decarboxylating) | NADP + D-erythro-Isocitric acid → CO2 + 2-Oxoglutarate + NADPH | cytosol | 1.1.1.42 | NODE_4_191650_192843 | -

Subsystem: NAD/NADP-NADH/NADPH cytosolic interconversion (yeast)